Fatty acid biosynthesis in Actinobacillus pleuropneumoniae serovar 7 str AP76
Subsystem of AGORA2 Actinobacillus pleuropneumoniae serovar 7 str AP76, a genome-scale metabolic model of Actinobacillus pleuropneumoniae serovar 7 str AP76, version 2.01. It holds 3 reactions and 1 gene.

1. 3-Hydroxy-OPC4-CoA :NAD+ Oxidoreductase (HOPC4OR)
   3-Hydroxy-OPC4-CoA + NAD+ <=> 3-Oxo-OPC4-CoA + H+ + NADH  (cytosol)
   Genes: APP7_RS04815

2. 3-Hydroxy-OPC6-CoA:NAD+ Oxidoreductase (HOPC6OR)
   3-Hydroxy-OPC6-CoA + NAD+ <=> 3-Oxo-OPC6-CoA + H+ + NADH  (cytosol)
   Genes: APP7_RS04815

3. 3-Hydroxy-OPC8-CoA:NAD+ Oxidoreductase (HOPC8OR)
   3-Hydroxy-OPC8-CoA + NAD+ <=> 3-Oxo-OPC8-CoA + H+ + NADH  (cytosol)
   Genes: APP7_RS04815